AGORA2 Blautia nov ERR2230116: Sulfur metabolism
Organism: Blautia nov ERR2230116
3 reactions and 7 genes.

- AMP + FAD + 2 H+ + Sulfite <-> 5-adenylyl sulfate(2-) + FADH2 in the cytosol. AMP,sulfite:(FAD) oxidoreductase (EC 1.8.99.2), encoded by ERR2230116.contigs.RAST.CDS.379 and ERR2230116.contigs.RAST.CDS.378.
- ATP + GTP + H2O + sulfate -> 5-adenylyl sulfate(2-) + GDP + phosphate + Diphosphate in the cytosol. Sulfate adenyltransferase (EC 2.7.7.4), encoded by ERR2230116.contigs.RAST.CDS.380 and ERR2230116.contigs.RAST.CDS.381.
- H+ + NADPH + Oxidized thioredoxin <-> NADP+ + Reduced thioredoxin in the cytosol. Thioredoxin reductase (EC 1.8.1.9), encoded by ERR2230116.contigs.RAST.CDS.3571 or ERR2230116.contigs.RAST.CDS.1527 or ERR2230116.contigs.RAST.CDS.768.